A KEGG organism pathway
Organism: Microbacterium sp. che218 (Prokaryotes > Bacteria > Actinomycetota > Microbacterium)
Genes are placed on KEGG's reference pathway by orthology. The organism may not use every step.
Only part of this genome's gene assignments is listed here.

## Reactions
2-Oxo-3-hydroxy-4-phosphobutanoate <=> O-Phospho-4-hydroxy-L-threonine. O-Phospho-4-hydroxy-L-threonine + 2-Oxoglutarate <=> 2-Oxo-3-hydroxy-4-phosphobutanoate + L-Glutamate (R05085, EC 2.6.1.52). Catalysed by phosphoserine aminotransferase: serC (CHE218_31890).
Pyridoxine phosphate => Pyridoxal phosphate. Pyridoxine phosphate + Oxygen <=> Hydrogen peroxide + Pyridoxal phosphate (R00278, EC 1.4.3.5). Catalysed by pyridoxamine 5'-phosphate oxidase: pdxH_1 (CHE218_19000), pdxH_2 (CHE218_21410), CHE218_25400.
D-Ribose 5-phosphate + D-Glyceraldehyde 3-phosphate + L-Glutamine => Pyridoxal phosphate. D-Ribose 5-phosphate + D-Glyceraldehyde 3-phosphate + L-Glutamine <=> Pyridoxal phosphate + L-Glutamate + 3 H2O + Orthophosphate (R10089, EC 4.3.3.6). Catalysed by pyridoxal 5'-phosphate synthase pdxS subunit: pdxS (CHE218_05620); pyridoxal 5'-phosphate synthase pdxT subunit: pdxT (CHE218_05630).
O-Phospho-4-hydroxy-L-threonine => 4-Hydroxy-L-threonine. O-Phospho-4-hydroxy-L-threonine + H2O <=> 4-Hydroxy-L-threonine + Orthophosphate (R05086, EC 4.2.3.1). Catalysed by threonine synthase: thrC (CHE218_11320).
Pyridoxal => Pyridoxal phosphate. ATP + Pyridoxal <=> ADP + Pyridoxal phosphate (R00174, EC 2.7.1.35). Catalysed by pyridoxine kinase: pdxY (CHE218_05600).
Pyridoxine <=> Pyridoxal. Pyridoxine + Oxygen <=> Pyridoxal + Hydrogen peroxide (R01711, EC 1.4.3.5). Catalysed by pyridoxamine 5'-phosphate oxidase: pdxH_1, pdxH_2, CHE218_25400.
Pyridoxine => Pyridoxine phosphate. ATP + Pyridoxine <=> ADP + Pyridoxine phosphate (R01909, EC 2.7.1.35). Catalysed by pyridoxine kinase: pdxY.
Pyridoxamine phosphate => Pyridoxal phosphate. Pyridoxamine phosphate + H2O + Oxygen <=> Pyridoxal phosphate + Ammonia + Hydrogen peroxide (R00277, EC 1.4.3.5). Catalysed by pyridoxamine 5'-phosphate oxidase: pdxH_1, pdxH_2, CHE218_25400.
Pyridoxamine <=> Pyridoxal. Pyridoxamine + H2O + Oxygen <=> Pyridoxal + Ammonia + Hydrogen peroxide (R01710, EC 1.4.3.5). Catalysed by pyridoxamine 5'-phosphate oxidase: pdxH_1, pdxH_2, CHE218_25400.
Pyridoxamine => Pyridoxamine phosphate. ATP + Pyridoxamine <=> ADP + Pyridoxamine phosphate (R02493, EC 2.7.1.35). Catalysed by pyridoxine kinase: pdxY.

This pathway is Vitamin B6 metabolism - Microbacterium sp. che218.
KEGG pathway micm00750
Class: Metabolism > Metabolism of cofactors and vitamins

## Modules complete in this genome
Pyridoxal phosphate biosynthesis, R5P + glyceraldehyde-3P + glutamine => pyridoxal-P (M00916)
